Cardiolipin Biosynthesis CL(i-12:0/a-17:0/20:0/22:0) (SMP0419645)

Organism: Mus musculus
Category: Metabolite Pathway / Metabolic

Description:
Cardiolipin (CL) is an important component of the inner mitochondrial membrane where it constitutes about 20% of the total lipid composition. It is essential for the optimal function of numerous enzymes that are involved in mitochondrial energy metabolism (Wikipedia). Cardiolipin biosynthesis occurs mainly in the mitochondria, but there also exists an alternative synthesis route for CDP-diacylglycerol that takes place in the endoplasmic reticulum. This second route may supplement this pathway. All membrane-localized enzymes are coloured dark green in the image. First, dihydroxyacetone phosphate (or glycerone phosphate) from glycolysis is used by the cytosolic enzyme glycerol-3-phosphate dehydrogenase [NAD(+)] to synthesize sn-glycerol 3-phosphate. Second, the mitochondrial outer membrane enzyme glycerol-3-phosphate acyltransferase esterifies an acyl-group to the sn-1 position of sn-glycerol 3-phosphate to form 1-acyl-sn-glycerol 3-phosphate (lysophosphatidic acid or LPA). Third, the enzyme 1-acyl-sn-glycerol-3-phosphate acyltransferase converts LPA into phosphatidic acid (PA or 1,2-diacyl-sn-glycerol 3-phosphate) by esterifying an acyl-group to the sn-2 position of the glycerol backbone. PA is then transferred to the inner mitochondrial membrane to continue cardiolipin synthesis. Fourth, magnesium-dependent phosphatidate cytidylyltransferase catalyzes the conversion of PA into CDP-diacylglycerol. Fifth, CDP-diacylglycerol--glycerol-3-phosphate 3-phosphatidyltransferase synthesizes phosphatidylglycerophosphate (PGP). Sixth, phosphatidylglycerophosphatase and protein-tyrosine phosphatase dephosphorylates PGP to form phosphatidylglycerol (PG). Last, cardiolipin synthase catalyzes the synthesis of cardiolipin by transferring a phosphatidyl group from a second CDP-diacylglycerol to PG. It requires a divalent metal cation cofactor.

Reactions among these elements:
1. Dihydroxyacetone phosphate + NADH => Glycerol 3-phosphate + NAD; catalysed by Glycerol-3-phosphate dehydrogenase [NAD(+)], cytoplasmic (Gpd1)
2. Isododecanoyl-CoA + Glycerol 3-phosphate => Coenzyme A + LysoPA(i-12:0/0:0); catalysed by Glycerol-3-phosphate acyltransferase
3. LysoPA(i-12:0/0:0) + Anteisoheptadecanoyl-CoA => PA(i-12:0/a-17:0) + Coenzyme A; catalysed by 1-Acyl-sn-glycerol-3-phosphate acyltransferase epsilon
4. Cytidine triphosphate + PA(i-12:0/a-17:0) => Pyrophosphate + CDP-DG(i-12:0/a-17:0); catalysed by Phosphatidate cytidylyltransferase 2
5. CDP-DG(i-12:0/a-17:0) + Glycerol 3-phosphate => PGP(i-12:0/a-17:0) + Cytidine monophosphate; catalysed by CDP-diacylglycerol--glycerol-3-phosphate 3-phosphatidyltransferase, mitochondrial

Proteins:
Glycerol-3-phosphate dehydrogenase [NAD(+)], cytoplasmic (Gpd1, P13707); Glycerol-3-phosphate dehydrogenase [NAD(+)], cytoplasmic (Gpd1, Q5DTS5); 1-Acyl-sn-glycerol-3-phosphate acyltransferase epsilon (Agpat5, Q9D1E8); 1-acyl-sn-glycerol-3-phosphate acyltransferase epsilon (Agpat5, Q8CGN6); Phosphatidate cytidylyltransferase 2 (Cds2, Q99L43); Phosphatidate cytidylyltransferase 2 (Cds2, Q6NSU1); CDP-diacylglycerol--glycerol-3-phosphate 3-phosphatidyltransferase, mitochondrial (Pgs1, Q8BHF7); CDP-diacylglycerol--glycerol-3-phosphate 3-phosphatidyltransferase, mitochondrial (Pgs1, Q8R4R7); Phosphatidylglycerophosphatase and protein-tyrosine phosphatase 1 (Ptpmt1, Q66GT5); Phosphatidylglycerophosphatase and protein-tyrosine phosphatase 1 (Ptpmt1, Q9D622); Glycerol-3-phosphate acyltransferase; Cardiolipin synthase

Genes in the diagram:
Gpam, Crls1

Metabolites:
Anteisoheptadecanoyl-CoA; CDP-DG(20:0/22:0); CDP-DG(i-12:0/a-17:0); Coenzyme A; Cytidine monophosphate; Cytidine triphosphate; Dihydroxyacetone phosphate; Glycerol 3-phosphate; Hydrogen Ion; Isododecanoyl-CoA; LysoPA(i-12:0/0:0); NAD; NADH; PA(i-12:0/a-17:0); PG(16:0/16:0); PGP(i-12:0/a-17:0); Phosphate; Pyrophosphate; Water

References:
PMID 3027100, PMID 3755721, PMID 3015943, PMID 1721057, PMID 16682971, PMID 16141072